1,3-propanediol biosynthesis (engineered) in an organism or community that the file does not name
Subsystem of 4_gapfilling_aucome (AuReMe/MeneVal), a genome-scale metabolic model of an organism or community that the file does not name. It holds 5 reactions and 16 genes.

reaction | equation | compartment | EC | gene rule | PMID
Glucokinase | D-glucopyranose + ATP => D-glucopyranose 6-phosphate + ADP + H+ | cytosol | - | (c1394) or (c1657) or (c2927) or (c3976) or (c1658) or (c0751) or (c1985) | -
Glucose-6-phosphate isomerase | D-glucopyranose 6-phosphate <=> β-D-fructofuranose 6-phosphate | cytosol | - | c4991 | -
6-phosphofructokinase isozyme 2 | ATP + β-D-fructofuranose 6-phosphate => H+ + ADP + β-D-fructose 1,6-bisphosphate | cytosol | - | (c4867) or (c2121) | -
Fructose-bisphosphate aldolase class II | β-D-fructose 1,6-bisphosphate <=> glycerone phosphate + D-glyceraldehyde 3-phosphate | cytosol | - | (c3503) or (c4284) or (c2623) or (c4483) or (c2177) | -
sn-Glycerol-3-phosphate:NAD+ 2-oxidoreductase | glycerone phosphate + H+ + NADH => sn-glycerol 3-phosphate + NAD+ | cytosol | - | c4430 | -

Genes: c4430, c4867, c2121, c3503, c4284, c2623, c4483, c2177, c1394, c1657, c2927, c3976, c1658, c0751, c1985, c4991